One subsystem of AGORA2 Bacteroides cellulosilyticus WH2, a genome-scale metabolic model of Bacteroides cellulosilyticus WH2, version 2.01: 4 reactions and 3 genes.

1. Acetylornithine deacetylase, reversible, EC 3.5.1.14, 3.5.1.16
   N(2)-acetyl-L-ornithine + H2O <=> Acetate + Ornithine  (cytosol)
   Genes: BWH2_RS0100915

2. N-acetyl-g-glutamyl-phosphate reductase, EC 1.2.1.38
   2-acetamido-5-oxopentanoate + NADP+ + phosphate <=> N-acetyl-L-gamma-glutamyl phosphate(3-) + H+ + NADPH  (cytosol)
   Genes: BWH2_RS0125090

3. Arginase, EC 3.5.3.1
   L-arginine + H2O => Ornithine + Urea  (cytosol)
   Genes: BWH2_RS0112900

4. L-Glutamate 5-Semialdehyde Dehydratase (Spontaneous)
   L-Glutamate 5-semialdehyde => 1-Pyrroline-5-carboxylate + H2O + H+  (cytosol)

Genes: BWH2_RS0100915, BWH2_RS0125090, BWH2_RS0112900

Subsystem: Urea cycle